N-Glycan Biosynthesis in an organism or community that the file does not name
Subsystem of new_model_v2 (LewisLabUCSD/celegans_reconciliation), a genome-scale metabolic model of an organism or community that the file does not name. It holds 5 reactions and 3 genes.

reaction | equation | compartment | EC | gene rule | PMID
RCC0029: dehydrodolichol diphosphate phosphatase | H2O + Dehydrodolichol diphosphate, n=18 => H+ + Phosphate + Dehydrodolichol phosphate, n=18 | cytosol | - | unknown gene | -
RCC0030: dehydrodolichol phosphate phosphatase | H2O + Dehydrodolichol phosphate, n=18 => Phosphate + Dehydrodolichol, n=18 | cytosol | - | unknown gene | -
RCC0031: Polyprenol reductase | H+ + Nicotinamide adenine dinucleotide phosphate - reduced + Dehydrodolichol, n=18 => Nicotinamide adenine dinucleotide phosphate + Dolichol | cytosol | - | B0024.13 | -
RC01018: Dolichol kinase | CTP + Dolichol => H+ + CDP + Dolichol phosphate | cytosol | - | Y56A3A.36 | -
DMN0075: Dolichyl phosphate demand | Dolichol phosphate => | cytosol | - | NA | -

Genes: B0024.13, Y56A3A.36, NA